A KEGG organism pathway
Organism: Companilactobacillus allii (Prokaryotes > Bacteria > Bacilli > Companilactobacillus)
The steps and any description are KEGG's general ones. This genome's genes are matched to them by orthology.
Only part of this genome's gene assignments is listed here.

Reaction sequence 1
1. beta-D-Glucose 6-phosphate <=> D-Glucono-1,5-lactone 6-phosphate. beta-D-Glucose 6-phosphate + NADP+ <=> D-Glucono-1,5-lactone 6-phosphate + NADPH + H+ (R02736, EC 1.1.1.363, 1.1.1.49). Catalysed by glucose-6-phosphate 1-dehydrogenase: BTM29_00165. Alternatively: beta-D-Glucose 6-phosphate + NAD+ <=> D-Glucono-1,5-lactone 6-phosphate + NADH + H+ (R10907, EC 1.1.1.363). Catalysed by glucose-6-phosphate 1-dehydrogenase: BTM29_00165.
2. D-Glucono-1,5-lactone 6-phosphate <=> 6-Phospho-D-gluconate. D-Glucono-1,5-lactone 6-phosphate + H2O <=> 6-Phospho-D-gluconate (R02035, EC 3.1.1.31). Catalysed by 6-phosphogluconolactonase: BTM29_06835.
3. 6-Phospho-D-gluconate <=> D-Ribulose 5-phosphate. 6-Phospho-D-gluconate + NADP+ <=> D-Ribulose 5-phosphate + CO2 + NADPH + H+ (R01528, EC 1.1.1.44). Catalysed by 6-phosphogluconate dehydrogenase: BTM29_05330, BTM29_08285, BTM29_11995. Alternatively: 6-Phospho-D-gluconate + NAD+ <=> D-Ribulose 5-phosphate + CO2 + NADH + H+ (R10221, EC 1.1.1.343). Catalysed by 6-phosphogluconate dehydrogenase: BTM29_05330, BTM29_08285, BTM29_11995.

Further reactions
  Pyruvate <=> Phosphoenolpyruvate. ATP + Pyruvate + Orthophosphate <=> AMP + Phosphoenolpyruvate + Diphosphate (R00206, EC 2.7.9.1). Catalysed by pyruvate, orthophosphate dikinase: BTM29_04140.
  D-Glyceraldehyde 3-phosphate <=> Glycerone phosphate (R01015, EC 5.3.1.1). Catalysed by triosephosphate isomerase (TIM): BTM29_07200.
  D-Glyceraldehyde 3-phosphate + Glycerone phosphate <=> D-Fructose 1,6-bisphosphate. D-Fructose 1,6-bisphosphate <=> Glycerone phosphate + D-Glyceraldehyde 3-phosphate (R01068, EC 4.1.2.13). Catalysed by fructose-bisphosphate aldolase, class II: BTM29_02085.
  D-Erythrose 4-phosphate + Glycerone phosphate <=> Sedoheptulose 1,7-bisphosphate. Sedoheptulose 1,7-bisphosphate <=> Glycerone phosphate + D-Erythrose 4-phosphate (R01829, EC 4.1.2.13). Catalysed by fructose-bisphosphate aldolase, class II: BTM29_02085.
  5-Oxopentanoate <=> Glutarate. 5-Oxopentanoate + NAD+ + H2O <=> Glutarate + NADH + H+ (R02401, EC 1.2.1.20). Catalysed by succinate-semialdehyde dehydrogenase / glutarate-semialdehyde dehydrogenase: BTM29_02160.
  Glycine <=> L-Serine. 5,10-Methylenetetrahydrofolate + Glycine + H2O <=> Tetrahydrofolate + L-Serine (R00945, EC 2.1.2.1). Catalysed by glycine hydroxymethyltransferase: glyA (BTM29_11590).
  D-Fructose 6-phosphate <=> alpha-D-Glucose 6-phosphate. alpha-D-Glucose 6-phosphate <=> D-Fructose 6-phosphate (R13199, EC 5.3.1.9). Catalysed by glucose-6-phosphate isomerase: pgi (BTM29_12150).
  alpha-D-Glucose 6-phosphate <=> beta-D-Glucose 6-phosphate (R02739, EC 5.3.1.9). Catalysed by glucose-6-phosphate isomerase: pgi.
  4-Methylbenzyl alcohol <=> p-Tolualdehyde. 4-Methylbenzyl alcohol + NAD+ <=> p-Tolualdehyde + NADH + H+ (R05282, EC 1.1.1.90). Catalysed by aryl-alcohol dehydrogenase: BTM29_10335.
  2-Methylbenzyl alcohol <=> 2-Methylbenzaldehyde. 2-Methylbenzyl alcohol + NAD+ <=> 2-Methylbenzaldehyde + NADH + H+ (R05348, EC 1.1.1.90). Catalysed by aryl-alcohol dehydrogenase: BTM29_10335.
  3-Methylbenzyl alcohol <=> 3-Methylbenzaldehyde. 3-Methylbenzyl alcohol + NAD+ <=> 3-Methylbenzaldehyde + NADH + H+ (R05347, EC 1.1.1.90). Catalysed by aryl-alcohol dehydrogenase: BTM29_10335.
  Formate + Tetrahydrofolate <=> 10-Formyltetrahydrofolate. Tetrahydrofolate + Formate + ATP <=> ADP + Orthophosphate + 10-Formyltetrahydrofolate (R00943, EC 6.3.4.3). Catalysed by formate--tetrahydrofolate ligase: BTM29_09790.
  Benzyl alcohol <=> Benzaldehyde. Benzyl alcohol + NAD+ <=> Benzaldehyde + NADH + H+ (R01763, EC 1.1.1.90). Catalysed by aryl-alcohol dehydrogenase: BTM29_10335.
  Pyruvate <=> Phosphoenolpyruvate. ATP + Pyruvate <=> ADP + Phosphoenolpyruvate (R00200, EC 2.7.1.40). Catalysed by pyruvate kinase: BTM29_10365.
  Phosphonoacetaldehyde <=> Acetaldehyde. Phosphonoacetaldehyde + H2O <=> Acetaldehyde + Orthophosphate (R00747, EC 3.11.1.1). Catalysed by phosphonoacetaldehyde hydrolase: BTM29_00610.
  Pyruvate <=> Acetyl-CoA. Pyruvate + CoA + NAD+ <=> Acetyl-CoA + CO2 + NADH + H+ (R00209, EC 1.2.1.104). Catalysed by pyruvate dehydrogenase E1 component subunit alpha: BTM29_10915.
  Succinate semialdehyde <=> Succinate. Succinate semialdehyde + NAD+ + H2O <=> Succinate + NADH + H+ (R00713, EC 1.2.1.16). Catalysed by succinate-semialdehyde dehydrogenase / glutarate-semialdehyde dehydrogenase: BTM29_02160.
  Succinate semialdehyde <=> Succinate. Succinate semialdehyde + NADP+ + H2O <=> Succinate + NADPH + H+ (R00714, EC 1.2.1.16, 1.2.1.79). Catalysed by succinate-semialdehyde dehydrogenase / glutarate-semialdehyde dehydrogenase: BTM29_02160.
  L-Serine <=> O-Acetyl-L-serine. L-Serine + Acetyl-CoA <=> O-Acetyl-L-serine + CoA (R00586, EC 2.3.1.30). Catalysed by serine O-acetyltransferase: BTM29_06535.
  L-Serine <=> 5,10-Methylenetetrahydromethanopterin. L-Serine + 5,6,7,8-Tetrahydromethanopterin <=> 5,10-Methylenetetrahydromethanopterin + Glycine + H2O (R09099, EC 2.1.2.1). Catalysed by glycine hydroxymethyltransferase: glyA.
  2-Phospho-D-glycerate <=> 3-Phospho-D-glycerate (R01518, EC 5.4.2.11). Catalysed by 2,3-bisphosphoglycerate-dependent phosphoglycerate mutase: BTM29_00460.
  alpha-D-Glucose 6-phosphate <=> beta-D-Fructose 6-phosphate (R02740, EC 5.3.1.9). Catalysed by glucose-6-phosphate isomerase: pgi.
  D-Fructose 1-phosphate <=> Glycerone phosphate. D-Fructose 1-phosphate <=> Glycerone phosphate + D-Glyceraldehyde (R02568, EC 4.1.2.13). Catalysed by fructose-bisphosphate aldolase, class II: BTM29_02085.
  alpha-D-Glucose <=> beta-D-Glucose (R01602, EC 5.1.3.3). Catalysed by aldose 1-epimerase: BTM29_09445.
  beta-D-Glucose <=> beta-D-Glucose 6-phosphate. ATP + beta-D-Glucose <=> ADP + beta-D-Glucose 6-phosphate (R01600, EC 2.7.1.2). Catalysed by glucokinase: BTM29_08365.
  alpha-D-Glucose <=> alpha-D-Glucose 6-phosphate. ATP + alpha-D-Glucose <=> ADP + alpha-D-Glucose 6-phosphate (R01786, EC 2.7.1.2). Catalysed by glucokinase: BTM29_08365.
  (S)-Lactate <=> Pyruvate. (S)-Lactate + NAD+ <=> Pyruvate + NADH + H+ (R00703, EC 1.1.1.27). Catalysed by L-lactate dehydrogenase: BTM29_00990.
  N-Succinyl-LL-2,6-diaminoheptanedioate <=> LL-2,6-Diaminoheptanedioate. N-Succinyl-LL-2,6-diaminoheptanedioate + H2O <=> Succinate + LL-2,6-Diaminoheptanedioate (R02734, EC 3.5.1.18). Catalysed by succinyl-diaminopimelate desuccinylase: BTM29_10610, BTM29_10705.
  D-Fructose <=> D-Fructose 1-phosphate. Protein N(pi)-phospho-L-histidine + D-Fructose <=> Protein histidine + D-Fructose 1-phosphate (R03232, EC 2.7.1.202). Catalysed by fructose PTS system EIIA component: BTM29_02070.
  2-Carboxy-2,5-dihydro-5-oxofuran-2-acetate <=> 2-Oxo-2,3-dihydrofuran-5-acetate. 2-Carboxy-2,5-dihydro-5-oxofuran-2-acetate <=> 2-Oxo-2,3-dihydrofuran-5-acetate + CO2 (R03470, EC 4.1.1.44). Catalysed by 4-carboxymuconolactone decarboxylase: BTM29_12375.
  N-Succinyl-LL-2,6-diaminoheptanedioate <=> N-Succinyl-2-L-amino-6-oxoheptanedioate. N-Succinyl-LL-2,6-diaminoheptanedioate + 2-Oxoglutarate <=> N-Succinyl-2-L-amino-6-oxoheptanedioate + L-Glutamate (R04475, EC 2.6.1.17). Catalysed by acetylornithine/N-succinyldiaminopimelate aminotransferase: argD (BTM29_02345).

This pathway is Microbial metabolism in diverse environments - Companilactobacillus allii.
KEGG pathway lalw01120
Class: Pathway map

Modules complete in this genome
  Formaldehyde assimilation, ribulose monophosphate pathway (M00345)
  Pentose phosphate pathway, oxidative phase, glucose-6P => ribulose-5P (M00006)

Related pathways
  Glycolysis / Gluconeogenesis; Citrate cycle (TCA cycle); Pentose phosphate pathway; Fructose and mannose metabolism; Purine metabolism; Glycine, serine and threonine metabolism; Lysine biosynthesis; Lysine degradation; Tyrosine metabolism; Phenylalanine metabolism; Benzoate degradation; Phosphonate and phosphinate metabolism; Inositol phosphate metabolism; Pyruvate metabolism; Xylene degradation; Chloroalkane and chloroalkene degradation; Naphthalene degradation; Aminobenzoate degradation; Glyoxylate and dicarboxylate metabolism; Methane metabolism; Carbon fixation by Calvin cycle; Other carbon fixation pathways; Nicotinate and nicotinamide metabolism; Limonene degradation; Nitrogen metabolism; Sulfur metabolism
